One subsystem of 909952.3 (emmamglass/PATHGENN), a genome-scale metabolic model of Cutibacterium acnes 266: 3 reactions and 3 genes.
The model file names no subsystems; reactions are grouped by the subsystem or pathway that their identifiers have in BiGG, VMH, KEGG or MetaCyc, so a group may be only a fragment of its pathway.
The model names genes by KEGG entries, such as pak:HMPREF0675_4811. These are probably homologs, not this organism's own genes.

1. Succinyl-CoA:citramalate CoA-transferase, EC 2.8.3.7
   S-Citramalate + Succinyl-CoA ⇌ L-Citramalyl-CoA + Succinate  (cytosol)
   Genes: llg:44548918_02119

2. Succinyl-CoA:citramalate CoA-transferase, EC 2.8.3.20, 2.8.3.7
   Itaconate + Succinyl-CoA ⇌ Itaconyl-CoA + Succinate  (cytosol)
   Genes: llg:44548918_02119

3. Itaconate--CoA ligase (ADP-forming), EC 6.2.1.5
   ATP + CoA + Itaconate ⇌ ADP + Phosphate + Itaconyl-CoA  (cytosol)
   Genes: pak:HMPREF0675_4811 or paw:PAZ_c18280

Genes: llg:44548918_02119, pak:HMPREF0675_4811, paw:PAZ_c18280

Subsystem: C5-Branched dibasic acid metabolism